One subsystem of Human (HanhanXioyoge/ECOMAP), a genome-scale metabolic model of Homo sapiens: 4642 reactions and 648 genes (part 6 of 20).
The model file names no subsystems; reactions are grouped by the subsystem or pathway that their identifiers have in BiGG, VMH, KEGG or MetaCyc, so a group may be only a fragment of its pathway.

- malonate [cytosol] + sulfate [mitochondria] ⇌ malonate [mitochondria] + sulfate [cytosol]. MAR04871, encoded by SLC25A10.
- malonate [cytosol] + sulfite [mitochondria] ⇌ malonate [mitochondria] + sulfite [cytosol]. MAR04872, encoded by SLC25A10.
- sulfate [cytosol] ⇌ sulfate [lysosome]. MAR07770, no gene assigned.
- sulfate [endoplasmic reticulum] ⇌ sulfate [cytosol]. MAR09626, no gene assigned.
- ATP [cytosol] + H2O [cytosol] + sulfate [cytosol] → ADP [cytosol] + H+ [cytosol] + Pi [cytosol] + sulfate [extracellular]. Active Transport (EC 4.1.3.6), no gene assigned.
- 3 Na+ [extracellular] + sulfate [extracellular] → 3 Na+ [cytosol] + sulfate [cytosol]. MAR07700, encoded by SLC13A1.
- sulfate [cytosol] + 5-hydroxyindoleacetate [extracellular] ⇌ 5-hydroxyindoleacetate [cytosol] + sulfate [extracellular]. Transport of 5-Hydroxyindoleacetate, encoded by SLC4A1.
- 2 H+ [extracellular] + sulfate [extracellular] → 2 H+ [cytosol] + sulfate [cytosol]. MAR09590, encoded by SLC26A1 or SLC26A2.
- sulfate [cytosol] + quinolinate [extracellular] ⇌ quinolinate [cytosol] + sulfate [extracellular]. Transport of Quinolinic Acid, encoded by SLC22A6.
- oxalate [cytosol] + Pi [mitochondria] → oxalate [mitochondria] + Pi [cytosol]. MAR06331, encoded by SLC25A10.
- 2 HCO3- [cytosol] + Na+ [cytosol] → 2 HCO3- [extracellular] + Na+ [extracellular]. MAR08076, encoded by SLC4A7 or SLC4A4 or SLC4A9 or SLC4A5.
- 3 HCO3- [cytosol] + Na+ [cytosol] → 3 HCO3- [extracellular] + Na+ [extracellular]. MAR08077, encoded by SLC4A7 or SLC4A4 or SLC4A9 or SLC4A5.
- HCO3- [cytosol] + leukotriene C4 [extracellular] → HCO3- [extracellular] + leukotriene C4 [cytosol]. MAR08551, encoded by SLCO1B3 or SLCO1B1.
- leukotriene C4 [cytosol] → leukotriene C4 [extracellular]. MAR01082, encoded by ABCC1.
- ATP [cytosol] + H2O [cytosol] + leukotriene C4 [extracellular] → ADP [cytosol] + H+ [cytosol] + leukotriene C4 [cytosol] + Pi [cytosol]. Leukotriene Transport by ABCa8, encoded by ABCA8.
- bilirubin [extracellular] + HCO3- [cytosol] → bilirubin [cytosol] + HCO3- [extracellular]. MAR08635, encoded by SLCO1B1.
- glycocholate [extracellular] + HCO3- [cytosol] → glycocholate [cytosol] + HCO3- [extracellular]. MAR08879, encoded by SLCO1A2 or SLCO1B3 or SLCO1B1.
- HCO3- [cytosol] + prostaglandin D2 [extracellular] → HCO3- [extracellular] + prostaglandin D2 [cytosol]. MAR08932, encoded by SLCO2A1.
- prostaglandin D2 [cytosol] ⇌ prostaglandin D2 [endoplasmic reticulum]. MAR01331, no gene assigned.
- HCO3- [cytosol] + prostaglandin E1 [extracellular] → HCO3- [extracellular] + prostaglandin E1 [cytosol]. MAR08933, encoded by SLCO2A1.
- ATP [cytosol] + H2O [cytosol] + prostaglandin E1 [cytosol] → ADP [cytosol] + H+ [cytosol] + Pi [cytosol] + prostaglandin E1 [extracellular]. MAR08934, encoded by ABCC4.
- prostaglandin E1 [extracellular] → prostaglandin E1 [cytosol]. MAR06268, encoded by SLCO2A1 or SLCO3A1.
- HCO3- [cytosol] + prostaglandin H2 [extracellular] → HCO3- [extracellular] + prostaglandin H2 [cytosol]. MAR08936, encoded by SLCO2A1.
- prostaglandin H2 [cytosol] ⇌ prostaglandin H2 [extracellular]. MAR06273, encoded by SLC22A10.
- prostaglandin H2 [cytosol] ⇌ prostaglandin H2 [endoplasmic reticulum]. MAR01311, no gene assigned.
- HCO3- [cytosol] + prostaglandin I2 [extracellular] → HCO3- [extracellular] + prostaglandin I2 [cytosol]. MAR08937, no gene assigned.
- prostaglandin I2 [cytosol] ⇌ prostaglandin I2 [extracellular]. MAR06274, encoded by SLC22A10.
- prostaglandin I2 [cytosol] ⇌ prostaglandin I2 [endoplasmic reticulum]. MAR01309, no gene assigned.
- HCO3- [cytosol] ⇌ HCO3- [mitochondria]. Free Diffusion, no gene assigned.
- glutathionyl-leukotriene C4 [cytosol] + HCO3- [cytosol] + Chenodeoxycholate [extracellular] → glutathionyl-leukotriene C4 [extracellular] + HCO3- [extracellular] + Chenodeoxycholate [cytosol]. Resistance-Nodulation-Cell Division (Rnd) Tcdb:2.A.60.1.14, encoded by SLCO1A2.
- ATP [cytosol] + H2O [cytosol] + Chenodeoxycholate [cytosol] → ADP [cytosol] + H+ [cytosol] + Pi [cytosol] + Chenodeoxycholate [extracellular]. ATP-Binding Cassette (ABC) Tcdb:3.A.1.208.2, encoded by ABCC2.
- 2 Na+ [extracellular] + Chenodeoxycholate [extracellular] → 2 Na+ [cytosol] + Chenodeoxycholate [cytosol]. Glycoside-Pentoside-Hexuronide (Gph):Cation Symporter Tcdb:2.A.28.1.1, encoded by SLC10A1.
- Chenodeoxycholate [cytosol] ⇌ Chenodeoxycholate [endoplasmic reticulum]. Facilitated Diffusion, no gene assigned.
- HCO3- [cytosol] + S-glutathionyl-2-4-dinitrobenzene [cytosol] + Chenodeoxycholate [extracellular] → HCO3- [extracellular] + S-glutathionyl-2-4-dinitrobenzene [extracellular] + Chenodeoxycholate [cytosol]. Resistance-Nodulation-Cell Division (Rnd) Tcdb:2.A.60.1.14, encoded by SLCO1A2.
- HCO3- [cytosol] + S-glutathionyl-ethacrynic acid [cytosol] + Chenodeoxycholate [extracellular] → HCO3- [extracellular] + S-glutathionyl-ethacrynic acid [extracellular] + Chenodeoxycholate [cytosol]. Resistance-Nodulation-Cell Division (Rnd) Tcdb:2.A.60.1.14, encoded by SLCO1A2.
- HCO3- [cytosol] + S-glutathionyl-ethacrynic acid [cytosol] + 10-HETE [extracellular] → 10-HETE [cytosol] + HCO3- [extracellular] + S-glutathionyl-ethacrynic acid [extracellular]. Resistance-Nodulation-Cell Division (Rnd) Tcdb:2.A.60.1.5, encoded by SLCO1B1.
- coproporphyrin I [extracellular] + HCO3- [cytosol] → coproporphyrin I [cytosol] + HCO3- [extracellular]. Transport by OATP1B Carriers into Extracellular Space, encoded by SLCO1B3 or SLCO1B1.
- coproporphyrin I [cytosol] ⇌ coproporphyrin I [extracellular]. MAR09649, no gene assigned.
- ATP [cytosol] + coproporphyrin I [cytosol] + H2O [cytosol] → ADP [cytosol] + coproporphyrin I [extracellular] + H+ [cytosol] + Pi [cytosol]. Transport by Atb Binding Cassette Transporter ABCc2 into Extracellular Space (EC 3.6.3.44), encoded by ABCC2.
- coproporphyrin [extracellular] + HCO3- [cytosol] → coproporphyrin [cytosol] + HCO3- [extracellular]. Transport by OATP1B Carriers into Extracellular Space (EC 3.6.3.44), encoded by SLCO1B3 or SLCO1B1 or SLCO2B1.
- coproporphyrin [cytosol] ⇌ coproporphyrin [extracellular]. MAR09650, no gene assigned.
- ATP [cytosol] + coproporphyrin [cytosol] + H2O [cytosol] → ADP [cytosol] + coproporphyrin [extracellular] + H+ [cytosol] + Pi [cytosol]. Transport by Atb Binding Cassette Transporter ABCc2 into Extracellular Space, encoded by ABCC2 or ABCB6.
- thyroxine [cytosol] ⇌ thyroxine [extracellular]. MAR06055, encoded by SLCO4A1 or SLCO1B1 or SLCO1C1 or SLC16A2 or SLCO3A1.
- ATP [cytosol] + H2O [cytosol] + taurocholate [cytosol] → ADP [cytosol] + H+ [cytosol] + Pi [cytosol] + taurocholate [extracellular]. MAR01870, encoded by ABCB11 or ABCC3 or ABCC11 or ABCC4 or SLC51A or SLC51B.
- Na+ [extracellular] + taurocholate [extracellular] → Na+ [cytosol] + taurocholate [cytosol]. MAR01855, encoded by SLC10A1.
- taurocholate [extracellular] ⇌ taurocholate [cytosol]. Bile Acid Intracellular Transport (EC 6.2.1.5), no gene assigned.
- taurocholate [peroxisome] ⇌ taurocholate [cytosol]. Bile Acid Intracellular Transport (EC 3.2.1.26), no gene assigned.
- 2 Na+ [extracellular] + taurocholate [extracellular] → 2 Na+ [cytosol] + taurocholate [cytosol]. MAR01865, encoded by SLC10A1 or SLC10A2.
- ATP [cytosol] + H2O [cytosol] + taurocholate [extracellular] → ADP [cytosol] + H+ [cytosol] + Pi [cytosol] + taurocholate [cytosol]. Bile Acid Transport by ABCa8, encoded by ABCA8.
- GSH [cytosol] + Pi [mitochondria] → GSH [mitochondria] + Pi [cytosol]. MAR04940, encoded by SLC25A10.
- GSH [cytosol] → GSH [peroxisome]. MAR09014, no gene assigned.
- GSH [cytosol] ⇌ GSH [endoplasmic reticulum]. MAR01035, no gene assigned.
- GSH [cytosol] → GSH [extracellular]. Utilized Transport (EC 1.8.1.9), no gene assigned.
- ATP [cytosol] + glutathionyl-leukotriene C4 [cytosol] + H2O [cytosol] → ADP [cytosol] + glutathionyl-leukotriene C4 [extracellular] + H+ [cytosol] + Pi [cytosol]. MAR05443, encoded by ABCC5.
- estrone 3-sulfate [extracellular] → estrone 3-sulfate [cytosol]. MAR06248, encoded by SLCO2B1.
- estrone 3-sulfate [extracellular] + 2 Na+ [extracellular] → estrone 3-sulfate [cytosol] + 2 Na+ [cytosol]. MAR07946, encoded by SLC10A1 or SLC10A2.
- ATP [cytosol] + estrone 3-sulfate [extracellular] + H2O [cytosol] → ADP [cytosol] + estrone 3-sulfate [cytosol] + H+ [cytosol] + Pi [cytosol]. Estrone-Sulphate Transport by ABCa8, encoded by ABCA8.
- arachidonate [extracellular] + Na+ [extracellular] → arachidonate [cytosol] + Na+ [cytosol]. MAR08943 (EC 6.2.1.-), encoded by SLC27A6 or SLC27A1 or SLC27A3 or SLC27A4.
- arachidonate [extracellular] + ATP [cytosol] + CoA [cytosol] → AMP [cytosol] + arachidonyl-CoA [cytosol] + PPi [cytosol]. Arachidonate (N-C18:1) Transport by FATP, encoded by SLC27A1 or SLC27A4.
- arachidonyl-CoA [cytosol] + ATP [cytosol] + H2O [cytosol] → ADP [cytosol] + arachidonyl-CoA [peroxisome] + H+ [cytosol] + Pi [cytosol]. MAR03014, encoded by IDH3G or PDZD4 or ABCD1 or SLC6A8 or PNCK or SRPK3 or BCAP31.
- arachidonyl-CoA [cytosol] ⇌ arachidonyl-CoA [peroxisome]. Fatty Acid Intracellular Transport (EC 2.3.1.21), no gene assigned.
- glycochenodeoxycholate [cytosol] + lepidimoide [cytosol] ⇌ glycochenodeoxycholate [extracellular] + lepidimoide [extracellular]. MAR01859, no gene assigned.
- glycochenodeoxycholate [extracellular] + 2 Na+ [extracellular] → glycochenodeoxycholate [cytosol] + 2 Na+ [cytosol]. MAR01867, encoded by SLC10A1 or SLC10A2.
- ATP [cytosol] + glycochenodeoxycholate [cytosol] + H2O [cytosol] → ADP [cytosol] + glycochenodeoxycholate [extracellular] + H+ [cytosol] + Pi [cytosol]. MAR01874, encoded by ABCB11 or ABCC3 or ABCC4 or SLC51A or SLC51B.
- glycochenodeoxycholate [extracellular] ⇌ glycochenodeoxycholate [cytosol]. Bile Acid Intracellular Transport (EC 1.14.19.1), no gene assigned.
- glycochenodeoxycholate [peroxisome] ⇌ glycochenodeoxycholate [cytosol]. Bile Acid Intracellular Transport (EC 1.14.19.1), no gene assigned.
- cholate [extracellular] + 2 Na+ [extracellular] → cholate [cytosol] + 2 Na+ [cytosol]. MAR08660, encoded by SLC10A1 or SLC10A2.
- Pi [mitochondria] + succinate [cytosol] → Pi [cytosol] + succinate [mitochondria]. MAR04862, encoded by SLC25A10.
- succinate [cytosol] ⇌ succinate [peroxisome]. MAR06987, no gene assigned.
- malate [cytosol] + Pi [mitochondria] → malate [mitochondria] + Pi [cytosol]. MAR04865, encoded by SLC25A10.
- malate [peroxisome] ⇌ malate [cytosol]. Transport Reaction for Malate, no gene assigned.
- malate [extracellular] ⇌ malate [cytosol]. Transport of L-Malate, no gene assigned.
- 2-aminoadipate 6-semialdehyde [cytosol] + L-2-aminoadipate [mitochondria] ⇌ 2-aminoadipate 6-semialdehyde [mitochondria] + L-2-aminoadipate [cytosol]. MAR04738, no gene assigned.
- L-2-aminoadipate [extracellular] ⇌ L-2-aminoadipate [cytosol]. Transport of L-2-Aminoadipate, no gene assigned.
- acetoacetate [cytosol] + H+ [cytosol] → acetoacetate [mitochondria] + H+ [mitochondria]. MAR04977, encoded by SLC16A1.
- acetoacetate [cytosol] ⇌ acetoacetate [peroxisome]. Acetoacetate Intracellular Transport Unknown Mechanism (EC 2.3.1.16), no gene assigned.
- (R)-3-hydroxybutanoate [cytosol] + H+ [cytosol] → (R)-3-hydroxybutanoate [mitochondria] + H+ [mitochondria]. MAR05016, encoded by SLC16A1.
- (R)-3-hydroxybutanoate [mitochondria] + H+ [inner mitochondria] → (R)-3-hydroxybutanoate [cytosol] + H+ [mitochondria]. MAR05015, no gene assigned.
- 2-hydroxybutyrate [extracellular] + H+ [extracellular] → 2-hydroxybutyrate [cytosol] + H+ [cytosol]. MAR08075, encoded by SLC16A7 or SLC16A3 or SLC16A1.
- hydroxide [extracellular] + THF [cytosol] ⇌ hydroxide [cytosol] + THF [extracellular]. MAR07685, encoded by SLC19A1.
- hydroxide [cytosol] + thiamin-P [extracellular] ⇌ hydroxide [extracellular] + thiamin-P [cytosol]. MAR07686, encoded by SLC19A1.
- 3 hydroxide [extracellular] + thiamin-PPP [cytosol] → 3 hydroxide [cytosol] + thiamin-PPP [extracellular]. MAR07687, encoded by SLC19A1.
- 20alpha-hydroxy-4-pregnen-3-one [extracellular] + hydroxide [cytosol] ⇌ 20alpha-hydroxy-4-pregnen-3-one [cytosol] + hydroxide [extracellular]. Hydroxyprogesterone Transport, Antiport, encoded by SLC19A1.
- 20alpha-hydroxy-4-pregnen-3-one [cytosol] ⇌ 20alpha-hydroxy-4-pregnen-3-one [extracellular]. MAR07977, no gene assigned.
- 4-coumarate [cytosol] + hydroxide [extracellular] ⇌ hydroxide [cytosol] + 4-coumarate [extracellular]. Transport of Trans-4-Coumarate, Extracellular, encoded by SLC22A11.
- hydroxide [cytosol] + 5,10-methylene-THF [extracellular] ⇌ 5,10-methylene-THF [cytosol] + hydroxide [extracellular]. Transport by Rfc into Extracellular Space, encoded by SLC19A1.
- 5,10-methylene-THF [cytosol] ⇌ 5,10-methylene-THF [mitochondria]. MAR03950, no gene assigned.
- 5,10-methylene-THF [cytosol] + ATP [cytosol] + H2O [cytosol] → ADP [cytosol] + H+ [cytosol] + Pi [cytosol] + 5,10-methylene-THF [extracellular]. Transport by ABCa11 into Extracellular Space, encoded by ABCB4 or ABCC2 or ABCC1 or ABCC5 or ABCG2 or ABCC11 or ABCC4.
- H+ [extracellular] + 5,10-methylene-THF [extracellular] → 5,10-methylene-THF [cytosol] + H+ [cytosol]. Transport by Pcet into Extracellular Space, encoded by SLC46A1.
- 5,10-methylene-THF [extracellular] → 5,10-methylene-THF [cytosol]. Transport by Folr into Extracellular Space (EC 3.6.3.44), encoded by FOLR1 or FOLR3 or FOLR2.
- H2O [cytosol] + thiamin-P [extracellular] ⇌ H2O [extracellular] + thiamin-P [cytosol]. Thiamine Monophosphate Transport in via Anion Antiport, encoded by SLC19A1.
- H2O [mitochondria] + thiamin-P [cytosol] ⇌ H2O [cytosol] + thiamin-P [mitochondria]. Thiamine Monophosphate Transport, Mitochondrial, no gene assigned.
- thiamin-P [extracellular] ⇌ thiamin-P [cytosol]. Thiamine Monophosphate Transport (Passive - Red Blood Cell), no gene assigned.
- H2O [cytosol] + THF [extracellular] ⇌ H2O [extracellular] + THF [cytosol]. Tetrahydrofolate Transport via Anion Antiport, encoded by SLC19A1.
- THF [cytosol] ⇌ THF [mitochondria]. MAR03952, no gene assigned.
- THF [cytosol] ⇌ THF [lysosome]. MAR08134, no gene assigned.
- chloride [extracellular] + NH4+ [extracellular] → chloride [cytosol] + NH4+ [cytosol]. MAR06527, encoded by SLC12A7 or SLC12A4 or SLC12A6.
- chloride [extracellular] + 2 iodide [cytosol] → chloride [cytosol] + 2 iodide [extracellular]. MAR08671, encoded by SLC26A4.
- iodide [extracellular] + Na+ [extracellular] → iodide [cytosol] + Na+ [cytosol]. MAR06989, encoded by SLC5A5.
- iodide [cytosol] → iodide [extracellular]. MAR07739, encoded by SLC5A8.
- iodide [extracellular] + 2 Na+ [extracellular] → iodide [cytosol] + 2 Na+ [cytosol]. MAR08924, encoded by SLC5A5.
- iodide [cytosol] ⇌ iodide [endoplasmic reticulum]. MAR06990, no gene assigned.
- arginine [extracellular] + chloride [extracellular] + 2 Na+ [extracellular] → arginine [cytosol] + chloride [cytosol] + 2 Na+ [cytosol]. MAR09592, encoded by SLC6A9 or SLC6A14.
- arginine [cytosol] + lysine [extracellular] ⇌ arginine [extracellular] + lysine [cytosol]. MAR05578, encoded by SLC7A6 or SLC7A5 or SLC3A2.
- arginine [extracellular] → arginine [cytosol]. MAR05068, encoded by SLC7A2 or SLC38A4 or SLC7A1 or SLC7A3.
- arginine [cytosol] + ornithine [extracellular] ⇌ arginine [extracellular] + ornithine [cytosol]. MAR05582, encoded by SLC7A6 or SLC7A5.
- arginine [cytosol] + histidine [extracellular] ⇌ arginine [extracellular] + histidine [cytosol]. MAR05583, encoded by SLC7A6 or SLC7A5.
- arginine [cytosol] + citrulline [extracellular] ⇌ arginine [extracellular] + citrulline [cytosol]. MAR05584, encoded by SLC7A6 or SLC7A5.
- arginine [extracellular] + glycine [cytosol] → arginine [cytosol] + glycine [extracellular]. MAR05923, encoded by SLC7A9 and SLC7A6 and SLC3A1.
- arginine [cytosol] + glycine [extracellular] + Na+ [extracellular] → arginine [extracellular] + glycine [cytosol] + Na+ [cytosol]. MAR05828, encoded by SLC7A6.
- arginine [extracellular] + glutamine [cytosol] → arginine [cytosol] + glutamine [extracellular]. MAR05925, encoded by SLC7A9 and SLC7A6 and SLC3A1.
- arginine [cytosol] + glutamine [extracellular] + Na+ [extracellular] → arginine [extracellular] + glutamine [cytosol] + Na+ [cytosol]. MAR05838, encoded by SLC7A6.
- arginine [extracellular] + serine [cytosol] → arginine [cytosol] + serine [extracellular]. MAR05926, encoded by SLC7A9 and SLC7A6 and SLC3A1.
- arginine [cytosol] + Na+ [extracellular] + serine [extracellular] → arginine [extracellular] + Na+ [cytosol] + serine [cytosol]. MAR05843, encoded by SLC7A6.
- arginine [extracellular] + methionine [cytosol] → arginine [cytosol] + methionine [extracellular]. MAR05927, encoded by SLC7A9 and SLC7A6 and SLC3A1.
- arginine [cytosol] + methionine [extracellular] + Na+ [extracellular] → arginine [extracellular] + methionine [cytosol] + Na+ [cytosol]. MAR05848, encoded by SLC7A6.
- arginine [extracellular] + tryptophan [cytosol] → arginine [cytosol] + tryptophan [extracellular]. MAR05928, encoded by SLC7A9 and SLC7A6 and SLC3A1.
- arginine [cytosol] + Na+ [extracellular] + tryptophan [extracellular] → arginine [extracellular] + Na+ [cytosol] + tryptophan [cytosol]. MAR05853, encoded by SLC7A6.
- arginine [extracellular] + phenylalanine [cytosol] → arginine [cytosol] + phenylalanine [extracellular]. MAR05929, encoded by SLC7A9 and SLC7A6 and SLC3A1.
- arginine [cytosol] + Na+ [extracellular] + phenylalanine [extracellular] → arginine [extracellular] + Na+ [cytosol] + phenylalanine [cytosol]. MAR05858, encoded by SLC7A6.
- arginine [extracellular] + tyrosine [cytosol] → arginine [cytosol] + tyrosine [extracellular]. MAR05930, encoded by SLC7A9 and SLC7A6 and SLC3A1.
- arginine [cytosol] + Na+ [extracellular] + tyrosine [extracellular] → arginine [extracellular] + Na+ [cytosol] + tyrosine [cytosol]. MAR05863, encoded by SLC7A6.
- arginine [extracellular] + cysteine [cytosol] → arginine [cytosol] + cysteine [extracellular]. MAR05931, encoded by SLC7A9 and SLC7A6 and SLC3A1.
- arginine [cytosol] + cysteine [extracellular] + Na+ [extracellular] → arginine [extracellular] + cysteine [cytosol] + Na+ [cytosol]. MAR05868, encoded by SLC7A6.
- arginine [extracellular] + leucine [cytosol] → arginine [cytosol] + leucine [extracellular]. MAR05932, encoded by SLC7A9 and SLC7A6 and SLC3A1.
- arginine [cytosol] + leucine [extracellular] + Na+ [extracellular] → arginine [extracellular] + leucine [cytosol] + Na+ [cytosol]. MAR05873, encoded by SLC7A6 or SLC7A7 or SLC3A2.
- arginine [extracellular] + proline [cytosol] → arginine [cytosol] + proline [extracellular]. MAR05933, encoded by SLC7A9 and SLC7A6 and SLC3A1.
- arginine [cytosol] + Na+ [extracellular] + proline [extracellular] → arginine [extracellular] + Na+ [cytosol] + proline [cytosol]. MAR05878, encoded by SLC7A6.
- arginine [extracellular] + asparagine [cytosol] → arginine [cytosol] + asparagine [extracellular]. MAR05934, encoded by SLC7A9 and SLC7A6 and SLC3A1.
- arginine [cytosol] + asparagine [extracellular] + Na+ [extracellular] → arginine [extracellular] + asparagine [cytosol] + Na+ [cytosol]. MAR05883, encoded by SLC7A6.
- arginine [extracellular] + valine [cytosol] → arginine [cytosol] + valine [extracellular]. MAR05935, encoded by SLC7A9 and SLC7A6 and SLC3A1.
- arginine [cytosol] + Na+ [extracellular] + valine [extracellular] → arginine [extracellular] + Na+ [cytosol] + valine [cytosol]. MAR05888, encoded by SLC7A6.
- arginine [extracellular] + threonine [cytosol] → arginine [cytosol] + threonine [extracellular]. MAR05936, encoded by SLC7A9 and SLC7A6 and SLC3A1.
- arginine [cytosol] + Na+ [extracellular] + threonine [extracellular] → arginine [extracellular] + Na+ [cytosol] + threonine [cytosol]. MAR05893, encoded by SLC7A6.
- arginine [extracellular] + homoserine [cytosol] → arginine [cytosol] + homoserine [extracellular]. MAR05937, encoded by SLC7A9 and SLC7A6 and SLC3A1.
- arginine [cytosol] + homoserine [extracellular] + Na+ [extracellular] → arginine [extracellular] + homoserine [cytosol] + Na+ [cytosol]. MAR05898, encoded by SLC7A6.
- arginine [extracellular] + isoleucine [cytosol] → arginine [cytosol] + isoleucine [extracellular]. MAR05938, encoded by SLC7A9 and SLC7A6 and SLC3A1.
- arginine [cytosol] + isoleucine [extracellular] + Na+ [extracellular] → arginine [extracellular] + isoleucine [cytosol] + Na+ [cytosol]. MAR05903, encoded by SLC7A6.
- arginine [extracellular] + Na+ [extracellular] → arginine [cytosol] + Na+ [cytosol]. MAR08629, encoded by SLC6A14.
- arginine [cytosol] + lysine [mitochondria] + H+ [inner mitochondria] → arginine [mitochondria] + H+ [mitochondria] + lysine [cytosol]. MAR06299, encoded by SLC25A2.
- arginine [mitochondria] + lysine [cytosol] + H+ [inner mitochondria] → arginine [cytosol] + H+ [mitochondria] + lysine [mitochondria]. MAR06300, encoded by SLC25A2.
- arginine [cytosol] + ornithine [mitochondria] + H+ [inner mitochondria] → arginine [mitochondria] + H+ [mitochondria] + ornithine [cytosol]. MAR06308, encoded by SLC25A15 or SLC25A2.
- arginine [mitochondria] + ornithine [cytosol] + H+ [inner mitochondria] → arginine [cytosol] + H+ [mitochondria] + ornithine [mitochondria]. MAR06307, encoded by SLC25A15 or SLC25A2.
- arginine [cytosol] + histidine [mitochondria] + H+ [inner mitochondria] → arginine [mitochondria] + H+ [mitochondria] + histidine [cytosol]. MAR06310, encoded by SLC25A2.
- arginine [mitochondria] + H+ [cytosol] + histidine [cytosol] → arginine [cytosol] + H+ [mitochondria] + histidine [mitochondria]. MAR06309, encoded by SLC25A2.
- arginine [cytosol] + citrulline [mitochondria] + H+ [inner mitochondria] → arginine [mitochondria] + citrulline [cytosol] + H+ [mitochondria]. MAR06312, encoded by SLC25A2.
- arginine [mitochondria] + citrulline [cytosol] + H+ [cytosol] → arginine [cytosol] + citrulline [mitochondria] + H+ [mitochondria]. MAR06311, encoded by SLC25A2.
- arginine [cytosol] + H+ [inner mitochondria] → arginine [mitochondria] + H+ [mitochondria]. MAR06323, encoded by SLC25A15 or SLC25A2.
- arginine [cytosol] + H+ [mitochondria] ⇌ arginine [mitochondria] + H+ [cytosol]. Arginine Mitochondrial Transport via Ornithine Carrier (EC 4.3.2.1), encoded by SLC25A15 or SLC25A2.
- alanine [extracellular] + arginine [cytosol] + H+ [extracellular] → alanine [cytosol] + arginine [extracellular] + H+ [cytosol]. Transport of Alanine by Y+Lat1 Or Y+Lat2 with Symporter of H, encoded by (SLC7A6 and SLC3A2) or (SLC7A7 and SLC3A2).
- arginine [extracellular] + chloride [extracellular] + Na+ [extracellular] → arginine [cytosol] + chloride [cytosol] + Na+ [cytosol]. Arginine Transport by B0At3, encoded by CLTRN and SLC6A18.
- arginine [cytosol] + glutamine [extracellular] + H+ [extracellular] → arginine [extracellular] + glutamine [cytosol] + H+ [cytosol]. Transport of Glutamine by Y+Lat1 Or Y+Lat2 with Symporter of H, encoded by (SLC7A6 and SLC3A2) or (SLC7A7 and SLC3A2).
- arginine [extracellular] + putrescine [cytosol] → arginine [cytosol] + putrescine [extracellular]. Putrescine Export via Putrescine/Arginine Antiporter (EC 3.6.3.44), encoded by SLC7A7 and SLC3A2.
- arginine [cytosol] + histidine [extracellular] + Na+ [extracellular] → arginine [extracellular] + histidine [cytosol] + Na+ [cytosol]. Transport of L-Histidine by Y+Lat1 Or Y+Lat2 Transporters, encoded by (SLC7A6 and SLC3A2) or (SLC7A7 and SLC3A2).
- arginine [extracellular] + N1-acetylspermidine [cytosol] → arginine [cytosol] + N1-acetylspermidine [extracellular]. Transport by Y+Lat-2 into Extracellular Space, encoded by SLC7A6 and SLC3A2.
- arginine [cytosol] + H+ [extracellular] + histidine [extracellular] → arginine [extracellular] + H+ [cytosol] + histidine [cytosol]. Transport of Histidine by Y+Lat1 Or Y+Lat2 with Symporter of H, encoded by (SLC7A6 and SLC3A2) or (SLC7A7 and SLC3A2).
- histidine [cytosol] ⇌ histidine [extracellular]. MAR05070, encoded by (SLC7A8 and SLC3A2) or SLC7A2 or SLC7A5 or SLC36A1 or SLC7A1 or SLC43A1 or SLC7A7 or SLC7A3 or SLC43A2.
- histidine [extracellular] + Na+ [extracellular] → histidine [cytosol] + Na+ [cytosol]. MAR05333, encoded by SLC38A2 or SLC38A4 or SLC6A14.
- histidine [cytosol] + lysine [extracellular] ⇌ histidine [extracellular] + lysine [cytosol]. MAR05580, encoded by SLC7A6 or SLC7A5.
- H+ [cytosol] + histidine [extracellular] + 2 Na+ [extracellular] → H+ [extracellular] + histidine [cytosol] + 2 Na+ [cytosol]. MAR05335, encoded by SLC38A3.
- histidine [cytosol] + ornithine [extracellular] ⇌ histidine [extracellular] + ornithine [cytosol]. MAR05585, encoded by SLC7A6 or SLC7A5.
- citrulline [cytosol] + histidine [extracellular] ⇌ citrulline [extracellular] + histidine [cytosol]. MAR05586, encoded by SLC7A6 or SLC7A5.
- citrulline [cytosol] ⇌ citrulline [extracellular]. MAR04849, encoded by SLC7A2.
- citrulline [extracellular] + H+ [extracellular] + ornithine [cytosol] → citrulline [cytosol] + H+ [cytosol] + ornithine [extracellular]. MAR04995, no gene assigned.
- citrulline [cytosol] + lysine [extracellular] ⇌ citrulline [extracellular] + lysine [cytosol]. MAR05581, encoded by SLC7A6 or SLC7A5.
- citrulline [extracellular] + glycine [cytosol] → citrulline [cytosol] + glycine [extracellular]. MAR05971, encoded by SLC7A9 and SLC7A6 and SLC3A1.
- citrulline [cytosol] + glycine [extracellular] + Na+ [extracellular] → citrulline [extracellular] + glycine [cytosol] + Na+ [cytosol]. MAR05831, encoded by SLC7A6.
- citrulline [extracellular] + glutamine [cytosol] → citrulline [cytosol] + glutamine [extracellular]. MAR05973, encoded by SLC7A9 and SLC7A6 and SLC3A1.
- citrulline [cytosol] + glutamine [extracellular] + Na+ [extracellular] → citrulline [extracellular] + glutamine [cytosol] + Na+ [cytosol]. MAR05841, encoded by SLC7A6.
- citrulline [extracellular] + serine [cytosol] → citrulline [cytosol] + serine [extracellular]. MAR05974, encoded by SLC7A9 and SLC7A6 and SLC3A1.
- citrulline [cytosol] + Na+ [extracellular] + serine [extracellular] → citrulline [extracellular] + Na+ [cytosol] + serine [cytosol]. MAR05846, encoded by SLC7A6.
- citrulline [extracellular] + methionine [cytosol] → citrulline [cytosol] + methionine [extracellular]. MAR05975, encoded by SLC7A9 and SLC7A6 and SLC3A1.
- citrulline [cytosol] + methionine [extracellular] + Na+ [extracellular] → citrulline [extracellular] + methionine [cytosol] + Na+ [cytosol]. MAR05851, encoded by SLC7A6.
- citrulline [extracellular] + tryptophan [cytosol] → citrulline [cytosol] + tryptophan [extracellular]. MAR05976, encoded by SLC7A9 and SLC7A6 and SLC3A1.
- citrulline [cytosol] + Na+ [extracellular] + tryptophan [extracellular] → citrulline [extracellular] + Na+ [cytosol] + tryptophan [cytosol]. MAR05856, encoded by SLC7A6.
- citrulline [extracellular] + phenylalanine [cytosol] → citrulline [cytosol] + phenylalanine [extracellular]. MAR05977, encoded by SLC7A9 and SLC7A6 and SLC3A1.
- citrulline [cytosol] + Na+ [extracellular] + phenylalanine [extracellular] → citrulline [extracellular] + Na+ [cytosol] + phenylalanine [cytosol]. MAR05861, encoded by SLC7A6.
- citrulline [extracellular] + tyrosine [cytosol] → citrulline [cytosol] + tyrosine [extracellular]. MAR05978, encoded by SLC7A9 and SLC7A6 and SLC3A1.
- citrulline [cytosol] + Na+ [extracellular] + tyrosine [extracellular] → citrulline [extracellular] + Na+ [cytosol] + tyrosine [cytosol]. MAR05866, encoded by SLC7A6.
- citrulline [extracellular] + cysteine [cytosol] → citrulline [cytosol] + cysteine [extracellular]. MAR05979, encoded by SLC7A9 and SLC7A6 and SLC3A1.
- citrulline [cytosol] + cysteine [extracellular] + Na+ [extracellular] → citrulline [extracellular] + cysteine [cytosol] + Na+ [cytosol]. MAR05871, encoded by SLC7A6.
- citrulline [extracellular] + leucine [cytosol] → citrulline [cytosol] + leucine [extracellular]. MAR05980, encoded by SLC7A9 and SLC7A6 and SLC3A1.
- citrulline [cytosol] + leucine [extracellular] + Na+ [extracellular] → citrulline [extracellular] + leucine [cytosol] + Na+ [cytosol]. MAR05876, encoded by SLC7A6.
- citrulline [extracellular] + proline [cytosol] → citrulline [cytosol] + proline [extracellular]. MAR05981, encoded by SLC7A9 and SLC7A6 and SLC3A1.
- citrulline [cytosol] + Na+ [extracellular] + proline [extracellular] → citrulline [extracellular] + Na+ [cytosol] + proline [cytosol]. MAR05881, encoded by SLC7A6.
- asparagine [cytosol] + citrulline [extracellular] → asparagine [extracellular] + citrulline [cytosol]. MAR05982, encoded by SLC7A9 and SLC7A6 and SLC3A1.
- asparagine [extracellular] → asparagine [cytosol]. MAR05088, encoded by (SLC7A8 and SLC3A2) or SLC7A2 or SLC7A5 or SLC36A1 or SLC7A1 or SLC43A1 or SLC7A7 or SLC7A3 or SLC43A2.
- asparagine [cytosol] + glycine [extracellular] ⇌ asparagine [extracellular] + glycine [cytosol]. MAR05468, encoded by SLC7A5.
- asparagine [extracellular] + Na+ [extracellular] → asparagine [cytosol] + Na+ [cytosol]. MAR05311, encoded by SLC6A15 or SLC38A1 or SLC38A2 or SLC38A4 or SLC6A14.
- asparagine [cytosol] + glutamine [extracellular] ⇌ asparagine [extracellular] + glutamine [cytosol]. MAR05495, encoded by SLC7A5.
- asparagine [extracellular] + H+ [cytosol] + 2 Na+ [extracellular] → asparagine [cytosol] + H+ [extracellular] + 2 Na+ [cytosol]. MAR05313, encoded by SLC38A5 or SLC38A3.
- asparagine [cytosol] + serine [extracellular] ⇌ asparagine [extracellular] + serine [cytosol]. MAR05507, encoded by SLC7A5.
- asparagine [cytosol] + methionine [extracellular] ⇌ asparagine [extracellular] + methionine [cytosol]. MAR05518, encoded by SLC7A5.
- asparagine [cytosol] + tryptophan [extracellular] ⇌ asparagine [extracellular] + tryptophan [cytosol]. MAR05528, encoded by SLC7A5 or ABCA1.
- asparagine [cytosol] + phenylalanine [extracellular] ⇌ asparagine [extracellular] + phenylalanine [cytosol]. MAR05537, encoded by SLC7A5 or ABCA1.
- asparagine [cytosol] + tyrosine [extracellular] ⇌ asparagine [extracellular] + tyrosine [cytosol]. MAR05545, encoded by SLC7A5.
- asparagine [cytosol] + cysteine [extracellular] ⇌ asparagine [extracellular] + cysteine [cytosol]. MAR05552, encoded by SLC7A5.
- asparagine [cytosol] + leucine [extracellular] ⇌ asparagine [extracellular] + leucine [cytosol]. MAR05558, encoded by SLC7A5.
- asparagine [cytosol] + proline [extracellular] ⇌ asparagine [extracellular] + proline [cytosol]. MAR05563, encoded by SLC7A5.
- asparagine [cytosol] + valine [extracellular] ⇌ asparagine [extracellular] + valine [cytosol]. MAR05568, encoded by SLC7A5.
- asparagine [cytosol] + threonine [extracellular] ⇌ asparagine [extracellular] + threonine [cytosol]. MAR05569, encoded by SLC7A5.
- asparagine [cytosol] + homoserine [extracellular] ⇌ asparagine [extracellular] + homoserine [cytosol]. MAR05570, encoded by SLC7A5.
- asparagine [cytosol] + isoleucine [extracellular] ⇌ asparagine [extracellular] + isoleucine [cytosol]. MAR05571, encoded by SLC7A5.
- asparagine [extracellular] + glycine [cytosol] + Na+ [extracellular] → asparagine [cytosol] + glycine [extracellular] + Na+ [cytosol]. MAR05752, encoded by SLC7A6.
- asparagine [cytosol] + glycine [extracellular] + Na+ [extracellular] → asparagine [extracellular] + glycine [cytosol] + Na+ [cytosol]. MAR05597, encoded by SLC7A6 or SLC7A5.
- asparagine [extracellular] + glutamine [cytosol] + Na+ [extracellular] → asparagine [cytosol] + glutamine [extracellular] + Na+ [cytosol]. MAR05754, encoded by SLC7A6 or SLC1A5.
- asparagine [cytosol] + glutamine [extracellular] + Na+ [extracellular] → asparagine [extracellular] + glutamine [cytosol] + Na+ [cytosol]. MAR05627, encoded by SLC7A6 or SLC1A5.
- asparagine [extracellular] + Na+ [extracellular] + serine [cytosol] → asparagine [cytosol] + Na+ [cytosol] + serine [extracellular]. MAR05755, encoded by SLC7A6 or SLC1A5.
- asparagine [cytosol] + Na+ [extracellular] + serine [extracellular] → asparagine [extracellular] + Na+ [cytosol] + serine [cytosol]. MAR05642, encoded by SLC7A6 or SLC1A5.
- asparagine [extracellular] + methionine [cytosol] + Na+ [extracellular] → asparagine [cytosol] + methionine [extracellular] + Na+ [cytosol]. MAR05756, encoded by SLC7A6.
- asparagine [cytosol] + methionine [extracellular] + Na+ [extracellular] → asparagine [extracellular] + methionine [cytosol] + Na+ [cytosol]. MAR05657, encoded by SLC7A6 or SLC7A5.
- asparagine [extracellular] + Na+ [extracellular] + tryptophan [cytosol] → asparagine [cytosol] + Na+ [cytosol] + tryptophan [extracellular]. MAR05757, encoded by SLC7A6.
- asparagine [cytosol] + Na+ [extracellular] + tryptophan [extracellular] → asparagine [extracellular] + Na+ [cytosol] + tryptophan [cytosol]. MAR05672, encoded by SLC7A6 or SLC7A5.
- asparagine [extracellular] + Na+ [extracellular] + phenylalanine [cytosol] → asparagine [cytosol] + Na+ [cytosol] + phenylalanine [extracellular]. MAR05758, encoded by SLC7A6.
- asparagine [cytosol] + Na+ [extracellular] + phenylalanine [extracellular] → asparagine [extracellular] + Na+ [cytosol] + phenylalanine [cytosol]. MAR05687, encoded by SLC7A6.
- asparagine [extracellular] + Na+ [extracellular] + tyrosine [cytosol] → asparagine [cytosol] + Na+ [cytosol] + tyrosine [extracellular]. MAR05759, encoded by SLC7A6.
- asparagine [cytosol] + Na+ [extracellular] + tyrosine [extracellular] → asparagine [extracellular] + Na+ [cytosol] + tyrosine [cytosol]. MAR05702, encoded by SLC7A6.
- asparagine [extracellular] + cysteine [cytosol] + Na+ [extracellular] → asparagine [cytosol] + cysteine [extracellular] + Na+ [cytosol]. MAR05760, encoded by SLC7A6 or SLC1A5.
- asparagine [cytosol] + cysteine [extracellular] + Na+ [extracellular] → asparagine [extracellular] + cysteine [cytosol] + Na+ [cytosol]. MAR05717, encoded by SLC7A6 or SLC1A5 or SLC1A4.
- asparagine [extracellular] + leucine [cytosol] + Na+ [extracellular] → asparagine [cytosol] + leucine [extracellular] + Na+ [cytosol]. MAR05761, encoded by SLC7A6.
- asparagine [cytosol] + leucine [extracellular] + Na+ [extracellular] → asparagine [extracellular] + leucine [cytosol] + Na+ [cytosol]. MAR05732, encoded by SLC7A6.
- asparagine [extracellular] + Na+ [extracellular] + proline [cytosol] → asparagine [cytosol] + Na+ [cytosol] + proline [extracellular]. MAR05762, encoded by SLC7A6.
- asparagine [cytosol] + Na+ [extracellular] + proline [extracellular] → asparagine [extracellular] + Na+ [cytosol] + proline [cytosol]. MAR05747, encoded by SLC7A6.
- asparagine [extracellular] + Na+ [extracellular] + valine [cytosol] → asparagine [cytosol] + Na+ [cytosol] + valine [extracellular]. MAR05763, encoded by SLC7A6.
- asparagine [cytosol] + Na+ [extracellular] + valine [extracellular] → asparagine [extracellular] + Na+ [cytosol] + valine [cytosol]. MAR05778, encoded by SLC7A6.
- asparagine [extracellular] + Na+ [extracellular] + threonine [cytosol] → asparagine [cytosol] + Na+ [cytosol] + threonine [extracellular]. MAR05764, encoded by SLC7A6 or SLC1A5.
- asparagine [cytosol] + Na+ [extracellular] + threonine [extracellular] → asparagine [extracellular] + Na+ [cytosol] + threonine [cytosol]. MAR05793, encoded by SLC7A6 or SLC1A5.
- asparagine [extracellular] + homoserine [cytosol] + Na+ [extracellular] → asparagine [cytosol] + homoserine [extracellular] + Na+ [cytosol]. MAR05765, encoded by SLC7A6.
- asparagine [cytosol] + homoserine [extracellular] + Na+ [extracellular] → asparagine [extracellular] + homoserine [cytosol] + Na+ [cytosol]. MAR05808, encoded by SLC7A6.
- asparagine [extracellular] + isoleucine [cytosol] + Na+ [extracellular] → asparagine [cytosol] + isoleucine [extracellular] + Na+ [cytosol]. MAR05766, encoded by SLC7A6.
- asparagine [cytosol] + isoleucine [extracellular] + Na+ [extracellular] → asparagine [extracellular] + isoleucine [cytosol] + Na+ [cytosol]. MAR05823, encoded by SLC7A6.
- asparagine [extracellular] + lysine [cytosol] + Na+ [extracellular] → asparagine [cytosol] + lysine [extracellular] + Na+ [cytosol]. MAR05882, encoded by SLC7A6.
- asparagine [cytosol] + lysine [extracellular] → asparagine [extracellular] + lysine [cytosol]. MAR05918, encoded by SLC7A9 and SLC7A6 and SLC3A1.
- asparagine [extracellular] + Na+ [extracellular] + ornithine [cytosol] → asparagine [cytosol] + Na+ [cytosol] + ornithine [extracellular]. MAR05884, encoded by SLC7A6.
- asparagine [cytosol] + ornithine [extracellular] → asparagine [extracellular] + ornithine [cytosol]. MAR05950, encoded by SLC7A9 and SLC7A6 and SLC3A1.
- asparagine [extracellular] + histidine [cytosol] + Na+ [extracellular] → asparagine [cytosol] + histidine [extracellular] + Na+ [cytosol]. MAR05885, encoded by SLC7A6.
- asparagine [cytosol] + histidine [extracellular] → asparagine [extracellular] + histidine [cytosol]. MAR05966, encoded by SLC7A9 and SLC7A6 and SLC3A1.
- asparagine [extracellular] + citrulline [cytosol] + Na+ [extracellular] → asparagine [cytosol] + citrulline [extracellular] + Na+ [cytosol]. MAR05886, encoded by SLC7A6.
- asparagine [cytosol] → asparagine [mitochondria]. MAR05096, no gene assigned.

Subsystem: Transport